Path2Models BMID000000142378: Chloroalkane and chloroalkene degradation
Organism: Sulfurospirillum barnesii (strain ATCC 700032 / DSM 10660 / SES-3)
1 reaction and 4 genes.
The model assigns no subsystems; reactions are grouped by the KEGG pathway of their KEGG reaction, so a group may be only a fragment of its pathway. Arrows are two-way because the pipeline did not curate directions.

reaction | equation | compartment | EC | gene rule | PMID
MNXR10316_i: reduced ferredoxin:acetylene oxidoreductase (ATP-hydrolysing) | 2 H(+) + reduced ferredoxin + H2O + ATP + acetylene <=> oxidized ferredoxin + ADP + phosphate + ethene | intracellular | 1.18.6.1 | Sulba_1011 or Sulba_1037 or Sulba_1039 or Sulba_1040 | -

Genes: Sulba_1011, Sulba_1037, Sulba_1039, Sulba_1040